One subsystem of KBase model GCF_000242455.2, a genome-scale metabolic model of Singulisphaera acidiphila DSM 18658: 8 reactions and 17 genes.
The model file names no subsystems; reactions are grouped by the subsystem or pathway that their identifiers have in BiGG, VMH, KEGG or MetaCyc, so a group may be only a fragment of its pathway.

- H+ [extracellular space] + Nitrite [extracellular space] ⇌ H+ [cytosol] + Nitrite [cytosol]. nitrite transport in via proton symport, reversible, encoded by SINAC_RS28205.
- H2O [cytosol] + ATP [cytosol] + Cd2+ [cytosol] → ADP [cytosol] + Phosphate [cytosol] + H+ [cytosol] + Cd2+ [extracellular space]. Cadmium-translocating P-type ATPase (EC 3.6.3.3, 3.6.3.46, 3.A.3.-.-), encoded by SINAC_RS10475 and SINAC_RS28660 and SINAC_RS15915 and SINAC_RS12370 and SINAC_RS38335.
- H2O [cytosol] + ATP [cytosol] + Phosphate [extracellular space] ⇌ ADP [cytosol] + 2 Phosphate [cytosol] + H+ [cytosol]. phosphate-transporting ATPase (EC 3.6.3.27, 3.A.1.7.-, 7.3.2.1), encoded by SINAC_RS26505 and SINAC_RS26515 and SINAC_RS26510 and SINAC_RS26520.
- H2O [cytosol] + ATP [cytosol] + K+ [extracellular space] → ADP [cytosol] + Phosphate [cytosol] + H+ [cytosol] + K+ [cytosol]. K(+)-importing ATPase (EC 3.6.3.10, 3.6.3.12, 7.2.2.d), encoded by SINAC_RS27160 or SINAC_RS27155 or SINAC_RS27165.
- H2O [cytosol] + ATP [cytosol] + Sulfate [extracellular space] → ADP [cytosol] + Phosphate [cytosol] + Sulfate [cytosol] + H+ [cytosol]. sulfate-transporting ATPase (EC 3.6.3.25), encoded by SINAC_RS03050 and SINAC_RS03040 and SINAC_RS03045 and SINAC_RS03035.
- H2O [cytosol] + ATP [cytosol] + fe3 [extracellular space] → ADP [cytosol] + Phosphate [cytosol] + H+ [cytosol] + fe3 [cytosol]. ATP phosphohydrolase (ferric-ion-transporting) (EC 3.6.3.30, 7.2.2.e), no gene assigned.
- H2O [cytosol] + ATP [cytosol] + Hg2+ [cytosol] → ADP [cytosol] + Phosphate [cytosol] + H+ [cytosol] + Hg2+ [extracellular space]. Mercury (Hg+2) ABC transporter, encoded by SINAC_RS10475 and SINAC_RS28660 and SINAC_RS15915 and SINAC_RS12370 and SINAC_RS38335.
- H2O [cytosol] + ATP [cytosol] + H2S2O3 [extracellular space] → ADP [cytosol] + Phosphate [cytosol] + H+ [cytosol] + H2S2O3 [cytosol]. thiosulfate transport via ABC system (EC 3.6.3.25, 7.3.2.d), encoded by SINAC_RS03050 or SINAC_RS03035.

Subsystem: Inorganic Ion Transport and Metabolism